Valine, leucine, and isoleucine metabolism in Bacteroides vulgatus ERR2221259
Subsystem of AGORA2 Bacteroides vulgatus ERR2221259, a genome-scale metabolic model of Bacteroides vulgatus ERR2221259, version 2.01. It holds 23 reactions and 11 genes.

1. (R)-2,3-Dihydroxy-3-methylpentanoate:NADP+ oxidoreductase, EC 1.1.1.86
   (R)-2,3-Dihydroxy-3-methylpentanoate + NADP+ ⇌ (R)-3-Hydroxy-3-methyl-2-oxopentanoate + H+ + NADPH  (cytosol)
   Genes: ERR2221259.contigs.RAST.CDS.2499

2. (S)-2-Aceto-2-hydroxybutanoate isomerase, EC 1.1.1.86, 5.4.99.3
   (S)-2-Aceto-2-hydroxybutanoate ⇌ (R)-3-Hydroxy-3-methyl-2-oxopentanoate  (cytosol)
   Genes: ERR2221259.contigs.RAST.CDS.2499

3. dihydroxy-acid dehydratase (2,3-dihydroxy-3-methylbutanoate), EC 4.2.1.9
   (R)-2,3-Dihydroxy-3-methylbutanoate → 3-methyl-2-oxobutanoate + H2O  (cytosol)
   Genes: ERR2221259.contigs.RAST.CDS.2495

4. 3-methyl-2-oxobutanoate synthase, EC 2.3.3.13, 4.1.3.12
   3-Carboxy-3-hydroxy-4-methylpentanoate + CoA + H+ ⇌ 3-methyl-2-oxobutanoate + Acetyl-CoA + H2O  (cytosol)
   Genes: ERR2221259.contigs.RAST.CDS.202

5. Valine Transaminase, EC 2.6.1.42, 2.6.1.6
   2-Oxoglutarate + L-valine ⇌ 3-methyl-2-oxobutanoate + L-glutamate  (cytosol)
   Genes: ERR2221259.contigs.RAST.CDS.3011

6. Isoleucine Transaminase, EC 2.6.1.42
   2-Oxoglutarate + L-isoleucine ⇌ 3-methyl-2-oxopentanoate + L-glutamate  (cytosol)
   Genes: ERR2221259.contigs.RAST.CDS.3011

7. 2-oxoisovalerate dehydrogenase (acylating; 3-methyl-2-oxopentanoate), EC 1.2.1.25
   3-methyl-2-oxopentanoate + CoA + NAD+ → 2-methylbutanoyl-CoA(4-) + CO2 + NADH  (cytosol)

8. Leucine Transaminase, EC 2.6.1.42, 2.6.1.6, 2.6.1.67
   2-Oxoglutarate + L-leucine ⇌ 4-methyl-2-oxopentanoate + L-glutamate  (cytosol)
   Genes: ERR2221259.contigs.RAST.CDS.3011

9. 2-oxoisovalerate dehydrogenase (acylating; 4-methyl-2-oxopentaoate), EC 1.2.1.25
   4-methyl-2-oxopentanoate + CoA + NAD+ ⇌ CO2 + Isovaleryl-CoA + NADH  (cytosol)

10. Dihydroxy-acid dehydratase (2,3-dihydroxy-3-methylpentanoate), EC 4.2.1.9
   (R)-2,3-Dihydroxy-3-methylpentanoate → 3-methyl-2-oxopentanoate + H2O  (cytosol)
   Genes: ERR2221259.contigs.RAST.CDS.2495

11. 3-isopropylmalate dehydrogenase (EC 1.1.1.85)
   3-Carboxy-2-hydroxy-4-methylpentanoate + NAD+ ⇌ 3-Carboxy-4-methyl-2-oxopentanoate + H+ + NADH  (cytosol)
   Genes: ERR2221259.contigs.RAST.CDS.206

12. 2-Oxo-4-methyl-3-carboxypentanoate decarboxylation, EC 1.1.1.85
   3-Carboxy-4-methyl-2-oxopentanoate + H+ → 4-methyl-2-oxopentanoate + CO2  (cytosol)

13. 3-isopropylmalate dehydratase, EC 4.2.1.33
   3-Carboxy-2-hydroxy-4-methylpentanoate ⇌ 2-Isopropylmaleate + H2O  (cytosol)
   Genes: ERR2221259.contigs.RAST.CDS.204 or ERR2221259.contigs.RAST.CDS.203 or (ERR2221259.contigs.RAST.CDS.203 and ERR2221259.contigs.RAST.CDS.204)

14. 2-isopropylmalate hydratase, EC 4.2.1.33
   2-Isopropylmaleate + H2O ⇌ 3-Carboxy-3-hydroxy-4-methylpentanoate  (cytosol)
   Genes: ERR2221259.contigs.RAST.CDS.204 or ERR2221259.contigs.RAST.CDS.203 or (ERR2221259.contigs.RAST.CDS.203 and ERR2221259.contigs.RAST.CDS.204)

15. ketol-acid reductoisomerase (2,3-dihydroxy-3-methylbutanoate), EC 1.1.1.86
   (R)-2,3-Dihydroxy-3-methylbutanoate + NADP+ ⇌ (S)-2-Acetolactate + H+ + NADPH  (cytosol)
   Genes: ERR2221259.contigs.RAST.CDS.2499

16. 2-Acetolactate pyruvate-lyase (carboxylating), EC 2.2.1.6
   (S)-2-Acetolactate + Thiamine diphosphate ⇌ Hydroxy ethyl Thiamin diphosphate + Pyruvate  (cytosol)
   Genes: ERR2221259.contigs.RAST.CDS.2496 and ERR2221259.contigs.RAST.CDS.2497

17. (S)-2-Aceto-2-hydroxybutanoate pyruvate-lyase (carboxylating), EC 2.2.1.6
   2-Oxobutanoate + Hydroxy ethyl Thiamin diphosphate ⇌ (S)-2-Aceto-2-hydroxybutanoate + Thiamine diphosphate  (cytosol)
   Genes: ERR2221259.contigs.RAST.CDS.2497 and ERR2221259.contigs.RAST.CDS.2496

18. pyruvatethiamin diphosphate acetaldehydetransferase, EC 2.2.1.6
   H+ + Pyruvate + Thiamine diphosphate → CO2 + Hydroxy ethyl Thiamin diphosphate  (cytosol)
   Genes: ERR2221259.contigs.RAST.CDS.2496 and ERR2221259.contigs.RAST.CDS.2497

19. (S)-2-Acetolactate isomerase, EC 5.4.99.3, 1.1.1.86
   (S)-2-Acetolactate ⇌ 2-Oxo-3-hydroxyisovalerate  (cytosol)
   Genes: ERR2221259.contigs.RAST.CDS.2499

20. ketol-acid reductoisomerase (2,3-dihydroxy-3-methylbutanoate), EC 1.1.1.86
   (R)-2,3-Dihydroxy-3-methylbutanoate + NADP+ ⇌ 2-Oxo-3-hydroxyisovalerate + H+ + NADPH  (cytosol)
   Genes: ERR2221259.contigs.RAST.CDS.2499

21. Leucine oxidation by gut bacteria
   2 H2O + 3 L-leucine → CO2 + 2 Isocaproate + Isovalerate, 3-Methylbutanoate + 3 Ammonium  (cytosol)

22. Methylmalonyl Coenzyme A Decarboxylase, EC 4.1.1.9
   H+ + (S)-methylmalonyl-CoA(5-) → CO2 + Propanoyl-CoA  (cytosol)
   Genes: ERR2221259.contigs.RAST.CDS.3756 or ERR2221259.contigs.RAST.CDS.3759

23. Valine oxidation by gut bacteria
   4 H2O + 5 L-valine → CO2 + H+ + 6 Isobutyrate, 2-Methylpropanoate + 5 Ammonium  (cytosol)

Genes: ERR2221259.contigs.RAST.CDS.2499, ERR2221259.contigs.RAST.CDS.202, ERR2221259.contigs.RAST.CDS.2497, ERR2221259.contigs.RAST.CDS.2496, ERR2221259.contigs.RAST.CDS.2495, ERR2221259.contigs.RAST.CDS.3011, ERR2221259.contigs.RAST.CDS.206, ERR2221259.contigs.RAST.CDS.204, ERR2221259.contigs.RAST.CDS.203, ERR2221259.contigs.RAST.CDS.3756, ERR2221259.contigs.RAST.CDS.3759